Path2Models BMID000000140377: Glycerophospholipid metabolism
Organism: Sulfurospirillum deleyianum (strain ATCC 51133 / DSM 6946 / 5175)
18 reactions and 23 genes.
The model assigns no subsystems; reactions are grouped by the KEGG pathway of their KEGG reaction, so a group may be only a fragment of its pathway. Arrows are two-way because the pipeline did not curate directions.

1. CDP-diacylglycerol:L-serine 3-phosphatidyltransferase (MNXR58187_i), EC 2.7.8.8
   H(+) + CMP + 3-sn-phosphatidyl-L-serine ⇌ a CDP-diacylglycerol + L-serine  (intracellular)
   Genes: Sdel_1759 or MetaCyc_GHVA_1802_MONOMER
   KEGG R01800

2. CTP:phosphatidate cytidyltransferase (MNXR5890_i), EC 2.7.7.41
   H(+) + diphosphate(3-) + a CDP-diacylglycerol ⇌ H(+) + a 1,2-diacylglycerol-3-phosphate + CTP(3-)  (intracellular)
   Genes: Sdel_2250 or MetaCyc_GHVA_2300_MONOMER
   KEGG R01799

3. acyl-CoA:1-acyl-sn-glycerol-3-phosphate 2-O-acyltransferase (MNXR7806_i), EC 2.3.1.51
   a 1,2-diacylglycerol-3-phosphate + CoA ⇌ 1-acyl-sn-glycerol 3-phosphate + acyl-CoA  (intracellular)
   Genes: Sdel_1406 or MetaCyc_GHVA_1437_MONOMER
   KEGG R02241

4. acyl-CoA:sn-glycerol-3-phosphate 1-O-acyltransferase (MNXR6027_i), EC 2.3.1.15
   CoA + 1-acyl-sn-glycerol 3-phosphate ⇌ acyl-CoA + sn-glycerol 3-phosphate(2-)  (intracellular)
   Genes: Sdel_0228 or Sdel_0237 or MetaCyc_GHVA_244_MONOMER
   KEGG R00851

5. sn-Glycerol-3-phosphate:NAD+ 2-oxidoreductase (MNXR2438_i), EC 1.1.1.261, 1.1.1.8, 1.1.1.94
   H(+) + NADH(2-) + glycerone phosphate ⇌ sn-glycerol 3-phosphate(2-) + NAD(+)  (intracellular)
   Genes: Sdel_1130
   KEGG R00842

6. sn-Glycerol-3-phosphate:NADP+ 2-oxidoreductase (MNXR2439_i), EC 1.1.1.261, 1.1.1.94
   H(+) + NADPH + glycerone phosphate ⇌ NADP(+) + sn-glycerol 3-phosphate(2-)  (intracellular)
   Genes: Sdel_1130 or MetaCyc_GHVA_1159_MONOMER
   KEGG R00844

7. Phosphatidylglycerophosphate phosphohydrolase (MNXR56093_i), EC 3.1.3.27
   H2O + 3-(3-sn-phosphatidyl)-sn-glycerol 1-phosphate ⇌ sn-glycerol 3-phosphate(2-) + phosphate  (intracellular)
   Genes: Sdel_1710 or MetaCyc_GHVA_1752_MONOMER
   KEGG R02029

8. CDP-diacylglycerol:sn-glycerol-3-phosphate 3-phosphatidyltransferase (MNXR1099_i), EC 2.7.8.5
   H(+) + CMP + 3-(3-sn-phosphatidyl)-sn-glycerol 1-phosphate ⇌ a CDP-diacylglycerol + sn-glycerol 3-phosphate(2-)  (intracellular)
   Genes: Sdel_1060 or MetaCyc_GHVA_1089_MONOMER
   KEGG R01801

9. ATP:1,2-diacylglycerol 3-phosphotransferase (MNXR1417_i), EC 2.7.1.107
   H(+) + a 1,2-diacylglycerol-3-phosphate + ADP ⇌ ATP + 1,2-diacyl-sn-glycerol  (intracellular)
   Genes: Sdel_0094 or MetaCyc_GHVA_101_MONOMER or MetaCyc_GHVA_1139_MONOMER
   KEGG R02240

10. 1,2-diacyl-sn-glycerol 3-phosphate phosphohydrolase (MNXR4097_i), EC 3.1.3.4, 3.1.3.81
   1,2-diacyl-sn-glycerol + phosphate ⇌ a 1,2-diacylglycerol-3-phosphate + H2O  (intracellular)
   Genes: Sdel_0094
   KEGG R02239

11. CTP:1,2-diacyl-sn-glycerol 3-phosphotransferase (MNXR61271_i), EC 2.7.1.174
   H(+) + a 1,2-diacylglycerol-3-phosphate + CDP ⇌ 1,2-diacyl-sn-glycerol + CTP(3-)  (intracellular)
   Genes: Sdel_0094
   KEGG R09944

12. L-1-phosphatidylethanolamine:L-serine phosphatidyltransferase (MNXR57369_i), EC 2.7.8.29
   ethanolamine + 3-sn-phosphatidyl-L-serine ⇌ sn-glycero-3-phosphoethanolamine zwitterion + L-serine  (intracellular)
   Genes: Sdel_0749 or Sdel_1760
   KEGG R07376

13. Phosphatidylethanolamine 2-acylhydrolase (MNXR56216_i), EC 3.1.1.4
   H2O + sn-glycero-3-phosphoethanolamine zwitterion ⇌ H(+) + fatty acid anion + 1-acyl-sn-glycero-3-phosphoethanolamine  (intracellular)
   Genes: Sdel_2263 or MetaCyc_GHVA_2313_MONOMER
   KEGG R02053

14. Phosphatidylcholine 1-acylhydrolase (MNXR56256_i), EC 3.1.1.32
   H(+) + 2-acylglycerophosphocholine + fatty acid anion ⇌ H(+) + a 1,2-diacyl-sn-glycero-3-phosphocholine + H2O  (intracellular)
   Genes: Sdel_2263
   KEGG R01314, R01316

15. Phosphatidylcholine 2-acylhydrolase (MNXR59236_i), EC 3.1.1.4
   H(+) + fatty acid anion + 1-acylglycerophosphocholine ⇌ H(+) + a 1,2-diacyl-sn-glycero-3-phosphocholine + H2O  (intracellular)
   Genes: Sdel_2263 or MetaCyc_GHVA_2313_MONOMER
   KEGG R01313, R01315

16. Phosphatidylserine 1-acylhydrolase (MNXR59587_i), EC 3.1.1.32
   H2O + 3-sn-phosphatidyl-L-serine ⇌ 2-acyl-sn-glycero-3-phosphoserine + fatty acid anion  (intracellular)
   Genes: Sdel_2263
   KEGG R04034

17. Phosphatidylethanolamine 1-acylhydrolase (MNXR56235_i), EC 3.1.1.32
   H2O + sn-glycero-3-phosphoethanolamine zwitterion ⇌ H(+) + fatty acid anion + 2-acyl-sn-glycero-3-phosphoethanolamine  (intracellular)
   Genes: Sdel_2263
   KEGG R02054

18. Phsophatidyl-L-serine carboxy-lyase (MNXR56304_i), EC 4.1.1.65
   H(+) + 3-sn-phosphatidyl-L-serine ⇌ CO(2) + sn-glycero-3-phosphoethanolamine zwitterion  (intracellular)
   Genes: Sdel_0749 or Sdel_1760 or MetaCyc_GHVA_773_MONOMER
   KEGG R02055

Genes: Sdel_1759, MetaCyc_GHVA_1802_MONOMER, Sdel_1406, MetaCyc_GHVA_1437_MONOMER, Sdel_0228, Sdel_0237, MetaCyc_GHVA_244_MONOMER, Sdel_0094, MetaCyc_GHVA_101_MONOMER, MetaCyc_GHVA_1139_MONOMER, Sdel_2263, MetaCyc_GHVA_2313_MONOMER, Sdel_1130, MetaCyc_GHVA_1159_MONOMER, Sdel_1710, MetaCyc_GHVA_1752_MONOMER, Sdel_2250, MetaCyc_GHVA_2300_MONOMER, Sdel_0749, Sdel_1760, MetaCyc_GHVA_773_MONOMER, Sdel_1060, MetaCyc_GHVA_1089_MONOMER